One subsystem of gimme_output (diCenzo-GC/Tn-Core), a genome-scale metabolic model of an organism or community that the file does not name: 63 reactions and 67 genes.
The model file names no subsystems; reactions are grouped by the subsystem or pathway that their identifiers have in BiGG, VMH, KEGG or MetaCyc, so a group may be only a fragment of its pathway.

reaction | equation | compartment | EC | gene rule | PMID
ATP:sulfate adenylyltransferase | H+ + ATP + Sulfate ⇌ PPi + APS | cytosol | 2.7.7.4 | (smc00091 or sma0855 or smb21223) or (smb21224 or smc00090 or sma0857) | -
ATP:adenylylsulfate 3'-phosphotransferase | ATP + APS → ADP + 3-phosphoadenylylsulfate | cytosol | 2.7.1.25 | smb21224 or sma0857 | - Closed in the default model.
Allantoate amidinohydrolase | H2O + Allantoate → Ureidoglycolate + Urea | cytosol | 3.5.3.4 | smb21283 | - Closed in the default model.
Urea amidohydrolase | 2 H+ + H2O + Urea → CO2 + 2 NH3 | cytosol | 3.5.1.5 | (smc01942 and smc01831 and smc01830 and smc01832) or (smc01939 and smc01941 and smc01837) | - Closed in the default model.
Ureidoglycolate amidohydrolase (decarboxylating) | 2 H+ + H2O + Ureidoglycolate → CO2 + Glyoxalate + 2 NH3 | cytosol | 3.5.1.116, 3.5.3.19 | smb20873 or smb20677 | - Closed in the default model.
(S)-Ureidoglycolate:NAD+ oxidoreductase | NAD + Ureidoglycolate → H+ + NADH + Oxalurate | cytosol | 1.1.1.154, 1.1.1.350 | sma1459 | - Closed in the default model.
(S)-Ureidoglycolate:NADP+ oxidoreductase | NADP + Ureidoglycolate → H+ + NADPH + Oxalurate | cytosol | 1.1.1.154 | sma1459 | - Closed in the default model.
(-)-Ureidoglycolate urea-lyase | Ureidoglycolate → Glyoxalate + Urea | cytosol | 4.3.2.3 | smb20873 | - Closed in the default model.
ATP:AMP phosphotransferase | ATP + dAMP ⇌ ADP + dADP | cytosol | 2.7.4.11, 2.7.4.3 | smc01288 | -
ATP:nucleoside-diphosphate phosphatransferase | ATP + dADP ⇌ ADP + dATP | cytosol | 2.7.4.6 | smc00595 | -
2'-Deoxyadenosine 5'-monophosphate phosphohydrolase | H2O + dAMP → H+ + Phosphate + Deoxyadenosine | cytosol | 3.1.3.5 | smc04018 | - Closed in the default model.
Deoxyadenosine aminohydrolase | H+ + H2O + Deoxyadenosine → NH3 + Deoxyinosine | cytosol | 3.5.4.4 | smc04120 | - Closed in the default model.
Deoxyinosine:orthophosphate ribosyltransferase | H+ + Phosphate + Deoxyinosine ⇌ deoxyribose-1-phosphate + HYXN | cytosol | 2.4.2.1, 2.4.2.4 | smc00850 or smc04123 | -
IMP:pyrophosphate phosphoribosyltransferase | PRPP + HYXN → PPi + IMP | cytosol | 2.4.2.8 | smc00719 | - Closed in the default model.
IMP 1,2-hydrolase (decyclizing) | H2O + IMP ⇌ FAICAR | cytosol | 2.1.2.3, 3.5.4.10 | smc04088 and smc04088 | -
10-Formyltetrahydrofolate:5'-phosphoribosyl-5-amino-4- | 10-Formyltetrahydrofolate + AICAR ⇌ Tetrahydrofolate + FAICAR | cytosol | 2.1.2.3 | smc04088 and smc04088 | -
10-Formyltetrahydrofolate:5'-phosphoribosylglycinamide | 10-Formyltetrahydrofolate + GAR ⇌ H+ + Tetrahydrofolate + N-Formyl-GAR | cytosol | 2.1.2.2 | smc00614 | -
5'-Phosphoribosylformylglycinamide:L-glutamine amido-ligase | ATP + H2O + L-Glutamine + N-Formyl-GAR → H+ + ADP + Phosphate + L-Glutamate + 5'-Phosphoribosylformylglycinamidine | cytosol | 6.3.5.3 | smc00494 and smc00488 and smc00493 | -
2-(Formamido)-N1-(5-phosphoribosyl)acetamidine cyclo-ligase | ATP + 5'-Phosphoribosylformylglycinamidine ⇌ H+ + ADP + Phosphate + AIR | cytosol | 6.3.3.1 | smc00615 | -
IMP:NAD+ oxidoreductase | H2O + NAD + IMP ⇌ H+ + NADH + XMP | cytosol | 1.1.1.205 | smc00815 | -
Xanthosine-5'-phosphate:L-glutamine amido-ligase (AMP-forming) | ATP + H2O + L-Glutamine + XMP → H+ + PPi + L-Glutamate + AMP + GMP | cytosol | 6.3.5.2 | smc00394 | -
ATP:(d)GMP phosphotransferase | ATP + GMP ⇌ ADP + GDP | cytosol | 2.7.4.8 | smc00577 or smb21170 | -
Guanosine 5'-monophosphate phosphohydrolase | H2O + GMP → H+ + Phosphate + Guanosine | cytosol | 3.1.3.5 | smc04018 | - Closed in the default model.
guanosine:orthophosphate ribosyltransferase | H+ + Phosphate + Guanosine ⇌ Guanine + Ribose 1-phosphate | cytosol | 2.4.2.1, 2.4.2.15 | smc00850 or smc04123 | -
Deoxyguanosine:orthophosphate ribosyltransferase | H+ + Phosphate + Deoxyguanosine ⇌ Guanine + deoxyribose-1-phosphate | cytosol | 2.4.2.1, 2.4.2.4 | smc00850 or smc04123 | -
GMP:pyrophosphate phosphoribosyltransferase | Guanine + PRPP → PPi + GMP | cytosol | 2.4.2.22, 2.4.2.7, 2.4.2.8 | smc00719 or smc00945 | - Closed in the default model.
Guanine aminohydrolase | H+ + H2O + Guanine → NH3 + XAN | cytosol | 3.5.4.3 | smb20849 or smb21293 | - Closed in the default model.
Xanthosine:orthophosphate ribosyltransferase | H+ + Phosphate + Xanthosine ⇌ Ribose 1-phosphate + XAN | cytosol | 2.4.2.-, 2.4.2.1 | smc00850 or smc04123 | -
xanthine:NAD+ oxidoreductase | H2O + NAD + XAN → H+ + NADH + Urate | cytosol | 1.1.1.204, 1.17.1.4 | (sma2041 and (smb20846 or smb21287 or sma2037) and sma5011) or (smb21011 or smb21286) or (smb21557 or smb21338 or smb20396 or sma2351) | - Closed in the default model.
XMP:pyrophosphate phosphoribosyltransferase | XAN + PRPP → PPi + XMP | cytosol | 2.4.2.22, 2.4.2.8 | smc00719 or smc00945 | - Closed in the default model.
Xanthosine 5'-phosphate phosphohydrolase | H2O + XMP → H+ + Phosphate + Xanthosine | cytosol | 3.1.3.5 | smc04018 | - Closed in the default model.
Xanthosine ribohydrolase | H2O + Xanthosine → XAN + D-Ribose | cytosol | 3.2.2.1, 3.2.2.8 | smc03175 or smc01105 or smb21277 | - Closed in the default model.
Adenosine:orthophosphate ribosyltransferase | H+ + Phosphate + Adenosine ⇌ Adenine + Ribose 1-phosphate | cytosol | 2.4.2.1 | smc00850 or smc04123 | -
Adenine aminohydrolase | H+ + H2O + Adenine → NH3 + HYXN | cytosol | 3.5.4.2 | sma1718 or smc01533 or smb21278 or sma1715 | - Closed in the default model.
Xanthine:NAD+ oxidoreductase | H2O + NAD + HYXN → H+ + NADH + XAN | cytosol | 1.17.1.4 | sma2041 or (smb21011 or smb21286) or (smb20846 or smb21287 or sma2037) or (smb21557 or smb21338 or smb20396 or sma2351) or sma5011 | - Closed in the default model.
inosine:orthophosphate ribosyltransferase | H+ + Phosphate + Inosine ⇌ Ribose 1-phosphate + HYXN | cytosol | 2.4.2.1, 2.4.2.15 | smc00850 or smc04123 | -
AMP phosphoribohydrolase | H2O + AMP ⇌ Adenine + ribose-5-phosphate | cytosol | 3.2.2.4 | smc02386 | -
AMP:pyrophosphate phosphoribosyltransferase | Adenine + PRPP → PPi + AMP | cytosol | 2.4.2.7, 2.4.2.8 | smc02698 | - Closed in the default model.
Deoxyadenosine:orthophosphate ribosyltransferase | H+ + Phosphate + Deoxyadenosine ⇌ deoxyribose-1-phosphate + Adenine | cytosol | 2.4.2.1 | smc00850 or smc04123 | -
Guanosine ribohydrolase | H2O + Guanosine → Guanine + D-Ribose | cytosol | 3.2.2.1, 3.2.2.8 | smc03175 or smc01105 or smb21277 | - Closed in the default model.
IMP:L-aspartate ligase (GDP-forming) | L-Aspartate + GTP + IMP → 2 H+ + Phosphate + GDP + Adenylosuccinate | cytosol | 6.3.4.4 | smc00643 | -
N6-(1,2-Dicarboxyethyl)AMP AMP-lyase | Adenylosuccinate ⇌ Fumarate + AMP | cytosol | 4.3.2.2 | smc00508 | -
1-(5'-Phosphoribosyl)-5-amino-4-(N-succinocarboxamide)-imidazole | SAICAR ⇌ Fumarate + AICAR | cytosol | 4.3.2.2 | smc00508 | -
Inosine 5'-monophosphate phosphohydrolase | H2O + IMP → H+ + Phosphate + Inosine | cytosol | 3.1.3.5, 3.1.3.99 | smc04018 | - Closed in the default model.
Inosine ribohydrolase | H2O + Inosine → D-Ribose + HYXN | cytosol | 3.2.2.1, 3.2.2.2, 3.2.2.8 | smc03175 or smc01105 or smb21277 | - Closed in the default model.
1-(5-Phosphoribosyl)-5-amino-4-carboxyimidazole:L-aspartate ligase | ATP + 5'-Phosphoribosyl-4-carboxy-5-aminoimidazole + L-Aspartate → 2 H+ + ADP + Phosphate + SAICAR | cytosol | 6.3.2.6 | smc00495 | -
ATP:nucleoside-diphosphate phosphatransferase | ATP + IDP ⇌ ADP + ITP | cytosol | 2.7.4.6 | smc00595 | -
5-Phosphoribosylamine:pyrophosphate phosphoribosyltransferase | H2O + L-Glutamine + PRPP → PPi + L-Glutamate + 5-Phosphoribosylamine | cytosol | 2.4.2.14 | smc00554 | -
5-Phospho-D-ribosylamine:glycine ligase (ADP-forming) | Glycine + ATP + 5-Phosphoribosylamine → H+ + ADP + Phosphate + GAR | cytosol | 6.3.4.13 | smc00993 | -
ATP:AMP phosphotransferase | ATP + AMP ⇌ 2 ADP | cytosol | 2.7.4.3 | smc01288 | -
1-(5-Phospho-D-ribosyl)-5-amino-4-imidazolecarboxylate carboxy-lyase | H+ + 5'-Phosphoribosyl-4-carboxy-5-aminoimidazole → CO2 + AIR | cytosol | 4.1.1.21 | smc04002 or smc04001 | -
2'-Deoxyguanosine 5'-monophosphate phosphohydrolase | H2O + dGMP → H+ + Phosphate + Deoxyguanosine | cytosol | 3.1.3.5 | smc04018 | - Closed in the default model.
ATP:(d)GMP phosphotransferase | ATP + dGMP ⇌ ADP + dGDP | cytosol | 2.7.4.12, 2.7.4.8 | smc00577 or smb21170 | -
ATP:nucleoside-diphosphate phosphatransferase | ATP + dGDP ⇌ ADP + dGTP | cytosol | 2.7.4.6 | smc00595 | -
dGTP triphosphohydrolase | H2O + dGTP → H+ + Deoxyguanosine + Triphosphate | cytosol | 3.1.5.1 | smc02074 | - Closed in the default model.
Adenosine 5'-monophosphate phosphohydrolase | H2O + AMP → H+ + Phosphate + Adenosine | cytosol | 3.1.3.5 | smc04018 | - Closed in the default model.
Adenosine aminohydrolase | H+ + H2O + Adenosine → NH3 + Inosine | cytosol | 3.5.4.4 | smc04120 | - Closed in the default model.
Adenosine ribohydrolase | H2O + Adenosine → Adenine + D-Ribose | cytosol | 3.2.2.1, 3.2.2.7, 3.2.2.8 | smc03175 or smc01105 or smb21277 | - Closed in the default model.
ATP:nucleoside-diphosphate phosphatransferase | ATP + GDP ⇌ ADP + GTP | cytosol | 2.7.4.6 | smc00595 | -
ATP phosphohydrolase (protein-secreting) | ATP + H2O → H+ + ADP + Phosphate | cytosol | 3.6.1.15, 3.6.1.3, 3.6.1.5 | unknown gene | -
ATP:carbamate phosphotransferase | ATP + CO2 + NH3 → H+ + ADP + Carbamoylphosphate | cytosol | 2.7.2.2 | sma0697 | - Closed in the default model.
Ribonucleotide reductase: ADP | ADP + trdrd → H2O + trdox + dADP | cytosol | 1.17.4.1 | smc01237 | -
Ribonucleotide reductase: GDP | trdrd + GDP → H2O + trdox + dGDP | cytosol | 1.17.4.1 | smc01237 | -

Genes: smc00615, smc00850, smc04123, smb20873, smb20677, smc04120, smc00091, sma0855, smb21223, smb21224, smc00090, sma0857, smc04088, smc00719, smc00945, smc00595, smb21283, smc01288, sma1459, smc04018, smc00577, smb21170, smc00508, smc00495, sma2041, smb20846, smb21287, sma2037, sma5011, smb21011, smb21286, smb21557, smb21338, smb20396, sma2351, smc00494, smc00488, smc00493, smc03175, smc01105, smb21277, smc00394, smc00554, smc00815, sma1718, smc01533, smb21278, sma1715, smc02386, smc04002, smc04001, smc02698, smc00643, smc00614, smb20849, smb21293, smc02074, smc00993, smc01942, smc01831, smc01830, smc01832, smc01939, smc01941, smc01837, sma0697, smc01237

Subsystem: Purine metabolism